Amino sugar and nucleotide sugar metabolism in Allorhizobium ampelinum S4
Subsystem of KBase model GCF_000016285.1, a genome-scale metabolic model of Allorhizobium ampelinum S4. It holds 12 reactions and 15 genes.
The model file names no subsystems; reactions are grouped by the subsystem or pathway that their identifiers have in BiGG, VMH, KEGG or MetaCyc, so a group may be only a fragment of its pathway.

1. CDPglucose 4,6-hydro-lyase, EC 4.2.1.45
   CDP-glucose => H2O + CDP-4-dehydro-6-deoxy-D-glucose  (cytosol)
   Genes: AVI_RS02525

2. N-Acetyl-D-glucosamine-6-phosphate amidohydrolase, EC 3.5.1.25
   H2O + N-Acetyl-D-glucosamine 6-phosphate <=> Acetate + D-Glucosamine phosphate  (cytosol)
   Genes: AVI_RS22665

3. D-glucosamine-6-phosphate aminohydrolase (ketol isomerizing), EC 3.5.99.6
   H2O + D-Glucosamine phosphate => NH3 + D-fructose-6-phosphate  (cytosol)
   Genes: AVI_RS22670

4. D-Glucosamine 1-phosphate 1,6-phosphomutase, EC 5.4.2.10
   D-Glucosamine1-phosphate <=> D-Glucosamine phosphate  (cytosol)
   Genes: AVI_RS14365

5. UDP-N-acetylmuramate:NADP+ oxidoreductase, EC 1.1.1.158, 1.3.1.98
   NADP + UDP-MurNAc <=> NADPH + H+ + UDP-N-acetylglucosamine enolpyruvate  (cytosol)
   Genes: AVI_RS11405

6. Phosphoenolpyruvate:UDP-N-acetyl-D-glucosamine 1-carboxyvinyl-transferase, EC 2.5.1.7
   UDP-N-acetylglucosamine + Phosphoenolpyruvate <=> Phosphate + UDP-N-acetylglucosamine enolpyruvate  (cytosol)
   Genes: AVI_RS02600

7. chitobiose N-acetylglucosaminohydrolase, EC 3.2.1.52
   H2O + Chitobiose => 2 N-Acetyl-D-glucosamine  (cytosol)
   Genes: AVI_RS00495 and AVI_RS22735

8. N-acetyl-D-glucosamine 2-epimerase, EC 2.7.1.59, 5.1.3.8
   N-Acetyl-D-glucosamine <=> N-Acetyl-D-mannosamine  (cytosol)
   Genes: AVI_RS11705

9. ATP:N-acyl-D-mannosamine 6-phosphotransferase, EC 2.7.1.60
   ATP + N-Acetyl-D-mannosamine <=> ADP + H+ + N-Acetylmannosamine 6-phosphate  (cytosol)
   Genes: AVI_RS22660

10. Acetyl-CoA:D-glucosamine-1-phosphate N-acetyltransferase, EC 2.3.1.157
   Acetyl-CoA + D-Glucosamine1-phosphate => CoA + H+ + N-Acetyl-D-glucosamine1-phosphate  (cytosol)
   Genes: AVI_RS08485

11. UTP:N-acetyl-alpha-D-glucosamine-1-phosphate uridylyltransferase, EC 2.7.7.23
   UTP + N-Acetyl-D-glucosamine1-phosphate <=> PPi + UDP-N-acetylglucosamine  (cytosol)
   Genes: AVI_RS08485

12. UDP-N-acetyl-D-glucosamine 4-epimerase, EC 5.1.3.2, 5.1.3.7
   UDP-N-acetylglucosamine <=> UDP-N-acetyl-D-galactosamine  (cytosol)
   Genes: AVI_RS20330 and AVI_RS19690 and AVI_RS05900 and AVI_RS02550

Genes: AVI_RS02525, AVI_RS20330, AVI_RS19690, AVI_RS05900, AVI_RS02550, AVI_RS22665, AVI_RS22660, AVI_RS22670, AVI_RS11405, AVI_RS02600, AVI_RS00495, AVI_RS22735, AVI_RS08485, AVI_RS11705, AVI_RS14365